De Novo Triacylglycerol Biosynthesis TG(14:1(9Z)/22:6(4Z,7Z,10Z,13Z,16Z,19Z)/22:2(13Z,16Z)) (PW156079)

Organism: Bos taurus
Category: Metabolic
Propagated by homology from PW022046

Description
A triglyceride (TG, triacylglycerol, TAG, or triacylglyceride) is an ester derived from glycerol and three fatty acids. Triglycerides are the main constituents of body fat in humans and other animals, as well as vegetable fat. They are also present in the blood to enable the bidirectional transference of adipose fat and blood glucose from the liver, and are a major component of human skin oils. (Wikipedia) De novo biosynthesis of triglycerides is also known as the phosphatidic acid pathway, and it is mainly associated with the liver and adipose tissue. All membrane-localized enzymes are coloured dark green in the image. First, dihydroxyacetone phosphate (or glycerone phosphate) from glycolysis is used by the cytosolic enzyme glycerol-3-phosphate dehydrogenase [NAD(+)] to synthesize sn-glycerol 3-phosphate. Second, the mitochondrial outer membrane enzyme glycerol-3-phosphate acyltransferase esterifies an acyl-group to the sn-1 position of sn-glycerol 3-phosphate to form 1-acyl-sn-glycerol 3-phosphate (lysophosphatidic acid or LPA). The next three steps are localized to the endoplasmic reticulum membrane. The enzyme 1-acyl-sn-glycerol-3-phosphate acyltransferase converts LPA into phosphatidic acid (1,2-diacyl-sn-glycerol 3-phosphate) by esterifying an acyl-group to the sn-2 position of the glycerol backbone. Next, magnesium-dependent phosphatidate phosphatase catalyzes the conversion of phosphatidic acid into diacylglycerol. Last, the enzyme diacylglycerol O-acyltransferase synthesizes triacylglycerol from diacylglycerol and a fatty acyl-CoA.

Reactions among these elements
1. Dihydroxyacetone phosphate + NADH => Glycerol 3-phosphate + NAD; catalysed by Glycerol-3-phosphate dehydrogenase [NAD(+)], cytoplasmic (GPD1)
2. Myristoleoyl-CoA + Glycerol 3-phosphate => Coenzyme A + LysoPA(14:1(9Z)/0:0); catalysed by Glycerol-3-phosphate acyltransferase (GNPAT)
3. LysoPA(14:1(9Z)/0:0) + Docosahexaenoyl-CoA => Coenzyme A + PA(14:1(9Z)/22:6(4Z,7Z,10Z,13Z,16Z,19Z)); catalysed by 1-Acyl-sn-glycerol-3-phosphate acyltransferase (AGPAT1)
4. PA(14:1(9Z)/22:6(4Z,7Z,10Z,13Z,16Z,19Z)) + Water => DG(14:1(9Z)/22:6(4Z,7Z,10Z,13Z,16Z,19Z)/0:0) + Phosphate; catalysed by Phosphatidate phosphatase
5. DG(14:1(9Z)/22:6(4Z,7Z,10Z,13Z,16Z,19Z)/0:0) + Docosadienoyl-CoA => TG(14:1(9Z)/22:6(4Z,7Z,10Z,13Z,16Z,19Z)/22:2(13Z,16Z)) + Coenzyme A; catalysed by Diacylglycerol O-acyltransferase

Proteins
Glycerol-3-phosphate dehydrogenase [NAD(+)], cytoplasmic (GPD1, Q5EA88)

Metabolites
Coenzyme A; DG(14:1(9Z)/22:6(4Z,7Z,10Z,13Z,16Z,19Z)/0:0); Dihydroxyacetone phosphate; Docosadienoyl-CoA; Docosahexaenoyl-CoA; Glycerol 3-phosphate; Hydrogen Ion; LysoPA(14:1(9Z)/0:0); Myristoleoyl-CoA; NAD; NADH; PA(14:1(9Z)/22:6(4Z,7Z,10Z,13Z,16Z,19Z)); Phosphate; TG(14:1(9Z)/22:6(4Z,7Z,10Z,13Z,16Z,19Z)/22:2(13Z,16Z)); Water